SRR9206235.asm1 (Gibbons-Lab/2021_microbiome_course_data): Carbohydrates and related molecules
Organism: an organism or community that the file does not name
6 reactions and 5 genes.
The model file names no subsystems; reactions are grouped by the subsystem or pathway that their identifiers have in BiGG, VMH, KEGG or MetaCyc, so a group may be only a fragment of its pathway.

- L-Arabinose + H+ + NADPH <-> L Arabinitol + NADP+ in the cytosol. Arabinose reductase (EC 1.1.1.2, 1.1.1.21), encoded by k141_10_14.
- 2 Glyoxylate + H+ -> 2 Hydroxy 3 oxopropanoate + CO2 in the cytosol. Glyoxalate carboligase (EC 4.1.1.47), encoded by k141_9_42.
- (R)-Glycerate + NAD+ <-> 2 Hydroxy 3 oxopropanoate + H+ + NADH in the cytosol. 2 hydroxy 3 oxopropionate reductase  NAD (EC 1.1.1.60), no gene assigned.
- 2-Inosose + ATP -> ADP + Dihydroxyacetone phosphate + 2 H+ + Malonate semialdehyde in the cytosol. Inositol catabolic reactions  lumped, encoded by k141_5_42 and k141_76_247.
- Beta D glucose 6 phosphate <-> Beta D Glucose 1 phosphate in the cytosol. B phosphoglucomutase (EC 5.4.2.6), no gene assigned.
- FADH2 [cytosol] + 2 H+ [extracellular space] + Menaquinone 7 [cytosol] -> FAD [cytosol] + 2 H+ [cytosol] + Menaquinol 7 [cytosol]. Succinate dehydrogenase, encoded by k141_21_73.